Gut microbiome atlas model msp_0230: Ascorbate and aldarate metabolism
Organism: Alistipes inops == Tidjanibacter massiliensis (metagenomic species pangenome msp_0230)
3 reactions.
The model file names no subsystems; reactions are grouped by the subsystem or pathway that their identifiers have in BiGG, VMH, KEGG or MetaCyc, so a group may be only a fragment of its pathway.

reaction | equation | compartment | EC | gene rule | PMID
rxn02122: D-Glucuronolactone:NAD+ oxidoreductase | 2 H2O + NAD + Glucurone → NADH + 3 H+ + D-Glucarate | cytosol | 1.2.1.3 | - | -
rxn07486 | L-Ascorbate + H+ + Protein N-pros-phosphohistidine → Protein histidine + L-Ascorbate 6-phosphate | cytosol | 2.7.1.69 | - | -
rxn07489 | H2O + L-Galactose 1-phosphate → Phosphate + H+ + L-Galactose | cytosol | 3.1.3.- | - | -